SRR9220650.asm1 (Gibbons-Lab/2021_microbiome_course_data): Transport, Inner Membrane (part 3 of 3)
Organism: an organism or community that the file does not name
411 reactions and 331 genes.
The model file names no subsystems; reactions are grouped by the subsystem or pathway that their identifiers have in BiGG, VMH, KEGG or MetaCyc, so a group may be only a fragment of its pathway.

272. Phosphate transport in via three Na+ symporter (periplasm) (PIt7ipp)
   3 Sodium [periplasm] + Phosphate [periplasm] => 3 Sodium [cytosol] + Phosphate [cytosol]
   Genes: k141_152_136
   MetaNetX MNXR102874

273. Pantothenate sodium symporter (periplasm) (PNTOt4pp)
   Sodium [periplasm] + (R)-Pantothenate [periplasm] => Sodium [cytosol] + (R)-Pantothenate [cytosol]
   Genes: k141_28_14
   Rhea 29927, 29928; MetaNetX MNXR103054

274. Propanal transport via channel (periplasm) (PPALtpp)
   Propanal [cytosol] <=> Propanal [periplasm]
   MetaNetX MNXR103071

275. H+/Propionate symporter (periplasm) (PPAt2pp)
   H+ [periplasm] + Propionate (n-C3:0) [periplasm] => H+ [cytosol] + Propionate (n-C3:0) [cytosol]
   Genes: k141_152_67
   MetaNetX MNXR103092

276. Na+/Propionate symporter (periplasm) (PPAt4pp)
   Sodium [periplasm] + Propionate (n-C3:0) [periplasm] => Sodium [cytosol] + Propionate (n-C3:0) [cytosol]
   Genes: k141_152_67 or k141_77_186
   MetaNetX MNXR103093

277. 3-phenylpropionate transport via proton symport, reversible (periplasm) (PPPNt2rpp)
   H+ [periplasm] + Phenylpropanoate [periplasm] => H+ [cytosol] + Phenylpropanoate [cytosol]
   Genes: k141_79_270
   MetaNetX MNXR103135

278. L-Prolinylglycine (Pro-Gly) transport via ABC system (periplasm) (PROGLYabcpp)
   ATP [cytosol] + H2O [cytosol] + L-Prolinylglycine [periplasm] => ADP [cytosol] + H+ [cytosol] + Phosphate [cytosol] + L-Prolinylglycine [cytosol]
   Genes: k141_18_2 and k141_18_3 and k141_18_4 and k141_18_5 and k141_18_6
   MetaNetX MNXR103190

279. L-proline transport via ABC system (periplasm) (PROabcpp)
   ATP [cytosol] + H2O [cytosol] + L-Proline [periplasm] => ADP [cytosol] + H+ [cytosol] + Phosphate [cytosol] + L-Proline [cytosol]
   Genes: k141_113_297 or (k141_141_103 and k141_141_104) or (k141_113_295 and k141_113_296 and k141_113_297) or (k141_64_74 and k141_64_75 and k141_64_76) or (k141_28_1 and k141_28_2 and k141_28_3 and k141_28_4)
   Rhea 29815, 29816; MetaNetX MNXR103210

280. L-proline reversible transport via proton symport (periplasm) (PROt2rpp)
   H+ [periplasm] + L-Proline [periplasm] => H+ [cytosol] + L-Proline [cytosol]
   Genes: k141_105_101 or k141_152_17
   Rhea 28963, 28964; MetaNetX MNXR103211

281. Na+/Proline-L symporter (periplasm) (PROt4pp)
   Sodium [periplasm] + L-Proline [periplasm] => Sodium [cytosol] + L-Proline [cytosol]
   Genes: k141_77_186
   Rhea 28967, 28968; MetaNetX MNXR103197

282. Pseudouridine transport via permease (PSURItpp)
   Pseudouridine [periplasm] => Pseudouridine [cytosol]
   Genes: k141_141_70

283. Putrescine transport via ABC system (periplasm) (PTRCabcpp), EC 3.6.3.31
   ATP [cytosol] + H2O [cytosol] + Putrescine [periplasm] => ADP [cytosol] + H+ [cytosol] + Phosphate [cytosol] + Putrescine [cytosol]
   Genes: k141_77_695 or (k141_48_318 and k141_77_288) or (k141_77_694 and k141_77_695) or (k141_77_694 and k141_77_695 and k141_77_697) or (k141_48_316 and k141_48_317 and k141_48_318 and k141_48_319) or (k141_77_285 and k141_77_286 and k141_77_287 and k141_77_288) or (k141_77_694 and k141_77_695 and k141_77_696 and k141_77_697)
   Rhea 29995, 29996; MetaNetX MNXR103338

284. Putrescine/ornithine antiporter (periplasm) (PTRCORNt7pp)
   Ornithine [cytosol] + Putrescine [periplasm] <=> Ornithine [periplasm] + Putrescine [cytosol]
   Genes: k141_48_162
   Rhea 28827, 28828; MetaNetX MNXR103336

285. Arginine/ornithine antiporter (periplasm) (ARGORNt7pp)
   L-Arginine [periplasm] + Ornithine [cytosol] <=> L-Arginine [cytosol] + Ornithine [periplasm]
   Genes: k141_142_65
   Rhea 34991, 34992; MetaNetX MNXR95946

286. Arginine/agmatine antiport (periplasm) (ARGAGMt7pp)
   Agmatine [cytosol] + L-Arginine [periplasm] <=> Agmatine [periplasm] + L-Arginine [cytosol]
   Genes: k141_152_12
   Rhea 29651, 29652; MetaNetX MNXR95938

287. L-arginine transport out via proton antiport (cytoplasm to periplasm) (ARGt3pp)
   L-Arginine [cytosol] + H+ [periplasm] => L-Arginine [periplasm] + H+ [cytosol]
   Genes: k141_113_50
   MetaNetX MNXR95954

288. L-arginine transport via ABC system (periplasm) (ARGabcpp), EC 3.6.3.21
   L-Arginine [periplasm] + ATP [cytosol] + H2O [cytosol] => ADP [cytosol] + L-Arginine [cytosol] + H+ [cytosol] + Phosphate [cytosol]
   Genes: (k141_28_1 and k141_94_110) or (k141_79_71 and k141_79_72 and k141_79_73) or (k141_28_1 and k141_28_2 and k141_28_3 and k141_28_4) or (k141_48_323 and k141_48_324 and k141_48_325 and k141_48_326) or (k141_79_71 and k141_79_72 and k141_79_73 and k141_79_75) or (k141_48_322 and k141_48_323 and k141_48_324 and k141_48_325 and k141_48_326)
   Rhea 29879, 29880; MetaNetX MNXR95952

289. L lysine transport in via proton symport  periplasm (ARGt2pp)
   L-Arginine [periplasm] + H+ [periplasm] => L-Arginine [cytosol] + H+ [cytosol]
   Genes: k141_141_77

290. Ornithine transport via ABC system (periplasm) (ORNabcpp), EC 3.6.3.21
   ATP [cytosol] + H2O [cytosol] + Ornithine [periplasm] => ADP [cytosol] + H+ [cytosol] + Ornithine [cytosol] + Phosphate [cytosol]
   Genes: (k141_79_71 and k141_79_72 and k141_79_73) or (k141_48_322 and k141_79_71 and k141_79_72 and k141_79_73) or (k141_79_71 and k141_79_72 and k141_79_73 and k141_79_75)
   Rhea 29883, 29884; MetaNetX MNXR102222

291. Putrescine transport in via proton symport (PTRCt2pp)
   H+ [periplasm] + Putrescine [periplasm] => H+ [cytosol] + Putrescine [cytosol]
   Genes: k141_141_211 or k141_48_162
   Rhea 28891, 28892; MetaNetX MNXR103340

292. Pyridoxamine import (PYDAMtpp)
   Pyridoxamine [periplasm] => Pyridoxamine [cytosol]
   Rhea 28466, 28467; MetaNetX MNXR103358

293. Pyridoxine import (PYDXNtpp)
   Pyridoxine [periplasm] => Pyridoxine [cytosol]
   Rhea 28470, 28471; MetaNetX MNXR103364

294. Pyridoxal import (PYDXtpp)
   Pyridoxal [periplasm] => Pyridoxal [cytosol]
   Rhea 28462, 28463; MetaNetX MNXR103370

295. Pyruvate reversible transport via proton symport (periplasm) (PYRt2rpp)
   H+ [periplasm] + Pyruvate [periplasm] => H+ [cytosol] + Pyruvate [cytosol]
   Genes: k141_152_67
   MetaNetX MNXR103385

296. Pyruvate transport via sodium symport (PYRt4pp)
   Sodium [periplasm] + Pyruvate [periplasm] => Sodium [cytosol] + Pyruvate [cytosol]
   Genes: k141_152_67
   MetaNetX MNXR103387

297. P methyltoluene passive diffusion (P_XYLtpp)
   P-methyltoluene [periplasm] => P-methyltoluene [cytosol]
   MetaNetX MNXR103388

298. Quinateproton symport transport (QUINtpp)
   H+ [periplasm] + Quinate [periplasm] => H+ [cytosol] + Quinate [cytosol]
   Genes: k141_46_92
   MetaNetX MNXR103399

299. D-ribose transport via ABC system (periplasm) (RIBabcpp), EC 3.6.3.17
   ATP [cytosol] + H2O [cytosol] + D-Ribose [periplasm] => ADP [cytosol] + H+ [cytosol] + Phosphate [cytosol] + D-Ribose [cytosol]
   Genes: k141_28_20 or (k141_137_21 and k141_137_22 and k141_137_24) or (k141_137_22 and k141_137_23 and k141_137_24) or (k141_152_39 and k141_152_40 and k141_152_41) or (k141_18_215 and k141_18_216 and k141_79_275) or (k141_137_21 and k141_137_22 and k141_137_23 and k141_137_24) or (k141_18_213 and k141_18_214 and k141_18_215 and k141_18_216) or (k141_18_213 and k141_18_214 and k141_18_215 and k141_48_54)
   Rhea 29903, 29904; MetaNetX MNXR104034

300. L-rhamnose transport via proton symport (periplasm) (RMNtpp)
   H+ [periplasm] + L-Rhamnose [periplasm] => H+ [cytosol] + L-Rhamnose [cytosol]
   Genes: k141_46_63
   Rhea 29947, 29948; MetaNetX MNXR104041

301. Salmochelin S4 transport via ABC system periplasm (SALCHS4abcpp)
   ATP [cytosol] + H2O [cytosol] + Salmochelin-S4 [cytosol] => ADP [cytosol] + H+ [cytosol] + Phosphate [cytosol] + Salmochelin-S4 [periplasm]
   Genes: k141_105_55 or k141_77_44
   MetaNetX MNXR104260

302. Salmochelin SX facilitated transport periplasm (SALCHSXtpp)
   Salmochelin-SX [periplasm] <=> Salmochelin-SX [cytosol]
   MetaNetX MNXR104262

303. Shikimate transport in via proton symport (periplasm) (SKMt2pp)
   H+ [periplasm] + Shikimate [periplasm] => H+ [cytosol] + Shikimate [cytosol]
   Genes: k141_113_1 or k141_46_92 or k141_61_25
   Rhea 28971, 28972; MetaNetX MNXR104393

304. Sulfite transport via ABC system (periplasm) (SO3abcpp)
   ATP [cytosol] + H2O [cytosol] + Sulfite [periplasm] => ADP [cytosol] + H+ [cytosol] + Phosphate [cytosol] + Sulfite [cytosol]
   Genes: k141_46_54 and k141_79_173 and k141_79_174 and k141_79_175
   MetaNetX MNXR104458

305. Sulfate transport via sodium symport (SO4t4pp_1)
   Sodium [periplasm] + Sulfate [periplasm] => Sodium [cytosol] + Sulfate [cytosol]
   Genes: k141_79_58

306. Sulfoacetate transport via ABC system (periplasm) (SULFACabcpp)
   ATP [cytosol] + H2O [cytosol] + Sulfoacetate [periplasm] => ADP [cytosol] + H+ [cytosol] + Phosphate [cytosol] + Sulfoacetate [cytosol]
   Genes: k141_105_133 or k141_77_123 or (k141_105_133 and k141_77_121) or (k141_77_120 and k141_77_123) or (k141_105_132 and k141_105_133 and k141_105_134) or (k141_77_120 and k141_77_121 and k141_77_123)
   MetaNetX MNXR104645

307. D-tartrate transport via proton symport (3 H) (periplasm) (TARTt2_3pp)
   3 H+ [periplasm] + D-tartrate [periplasm] => 3 H+ [cytosol] + D-tartrate [cytosol]
   Genes: k141_152_5
   MetaNetX MNXR104725

308. Taurine transport via ABC system (periplasm) (TAURabcpp), EC 3.6.3.36
   ATP [cytosol] + H2O [cytosol] + Taurine [periplasm] => ADP [cytosol] + H+ [cytosol] + Phosphate [cytosol] + Taurine [cytosol]
   Genes: k141_105_133 or (k141_105_133 and k141_77_121) or (k141_105_132 and k141_105_133 and k141_105_134) or (k141_77_120 and k141_77_121 and k141_77_123)
   Rhea 14613, 14614; MetaNetX MNXR104732

309. Thiocyanate transport via diffusion  periplasm to periplasm (TCYNTtpp)
   Thiocyanate [periplasm] <=> Thiocyanate [cytosol]
   Genes: none (spontaneous)

310. Thymidine transport in via proton symport (periplasm) (THMDt2pp)
   H+ [periplasm] + Thymidine [periplasm] => H+ [cytosol] + Thymidine [cytosol]
   Genes: k141_113_5 or k141_79_151
   Rhea 29955, 29956; MetaNetX MNXR104818

311. Thiamine transport via ABC system (periplasm) (THMabcpp)
   ATP [cytosol] + H2O [cytosol] + Thiamin [periplasm] => ADP [cytosol] + H+ [cytosol] + Phosphate [cytosol] + Thiamin [cytosol]
   Genes: k141_146_152 and k141_146_153 and k141_146_154
   MetaNetX MNXR138862

312. Thymine transport out via proton antiport  periplasm (THYMt4pp)
   H+ [periplasm] + Thymine [periplasm] => H+ [cytosol] + Thymine [cytosol]
   Genes: k141_48_9

313. Trinitrotoluene transport via diffusion  periplasm to cytosol  irreversible (TNTtpp)
   2 4 6 Trinitrotoluene [periplasm] => 2 4 6 Trinitrotoluene [cytosol]

314. Tetracycline transport (TTRCYCt2pp)
   H+ [periplasm] + Tetracycline [periplasm] => H+ [cytosol] + Tetracycline [cytosol]

315. Uric acid transporter (URATEtpp)
   H+ [periplasm] + Urate [periplasm] => H+ [cytosol] + Urate [cytosol]
   Genes: k141_113_81

316. Uracil transport in via proton symport (periplasm) (URAt2pp)
   H+ [periplasm] + Uracil [periplasm] => H+ [cytosol] + Uracil [cytosol]
   Genes: k141_113_81 or k141_18_113 or k141_77_176 or k141_79_227
   Rhea 29239, 29240; MetaNetX MNXR105148

317. Urea transport via facilitate diffusion (periplasm) (UREAtpp)
   Urea [periplasm] <=> Urea [cytosol]
   Genes: k141_46_44
   Rhea 32799, 32800; MetaNetX MNXR105156

318. Uridine transport in via proton symport (periplasm) (URIt2pp)
   H+ [periplasm] + Uridine [periplasm] => H+ [cytosol] + Uridine [cytosol]
   Genes: k141_113_5 or k141_79_151
   Rhea 29951, 29952; MetaNetX MNXR105166

319. Xanthine transport in via proton symport (periplasm) (XANt2pp)
   H+ [periplasm] + Xanthine [periplasm] => H+ [cytosol] + Xanthine [cytosol]
   Genes: k141_113_81 or k141_113_86 or k141_18_113 or k141_79_227
   Rhea 29663, 29664; MetaNetX MNXR105227

320. Xanthosine transport via proton symport (periplasm) (XTSNt2rpp)
   H+ [periplasm] + Xanthosine [periplasm] => H+ [cytosol] + Xanthosine [cytosol]
   Genes: k141_79_157
   Rhea 28939, 28940; MetaNetX MNXR105246

321. L-xylulose transport in via proton symport (periplasm) (XYLUt2pp)
   H+ [periplasm] + L-Xylulose [periplasm] => H+ [cytosol] + L-Xylulose [cytosol]
   Genes: k141_18_39 and k141_18_40 and k141_18_41
   MetaNetX MNXR138930

322. D-xylose transport via ABC system (periplasm) (XYLabcpp)
   ATP [cytosol] + H2O [cytosol] + D-Xylose [periplasm] => ADP [cytosol] + H+ [cytosol] + Phosphate [cytosol] + D-Xylose [cytosol]
   Genes: k141_18_27 and k141_18_28 and k141_18_29
   Rhea 29899, 29900; MetaNetX MNXR105268

323. D-xylose transport in via proton symport (periplasm) (XYLt2pp)
   H+ [periplasm] + D-Xylose [periplasm] => H+ [cytosol] + D-Xylose [cytosol]
   Genes: k141_113_108 or k141_113_26 or k141_146_103
   Rhea 28959, 28960; MetaNetX MNXR105271

324. 4-hydroxybenzoate transport out via antiporter (4HBZt3pp)
   4-Hydroxybenzoate [cytosol] + H+ [periplasm] => 4-Hydroxybenzoate [periplasm] + H+ [cytosol]
   Genes: k141_28_37 and k141_28_38

325. UHBZ1t LPAREN pp RPAREN (UHBZ1t_pp)
   4-Hydroxybenzoate [periplasm] + H+ [periplasm] => 4-Hydroxybenzoate [cytosol] + H+ [cytosol]
   Genes: k141_105_139
   MetaNetX MNXR105109

326. Autoinducer-2 ABC transporter (AI2abcpp)
   ATP [cytosol] + H2O [cytosol] + (2R,4S)-2-methyl-2,3,3,4-tetrahydroxytetrahydrofuran [periplasm] => ADP [cytosol] + H+ [cytosol] + (2R,4S)-2-methyl-2,3,3,4-tetrahydroxytetrahydrofuran [cytosol] + Phosphate [cytosol]
   Genes: k141_152_41 and k141_18_29

327. Quorum signal AI-2 exporter (AI2tpp)
   (2R,4S)-2-methyl-2,3,3,4-tetrahydroxytetrahydrofuran [cytosol] => (2R,4S)-2-methyl-2,3,3,4-tetrahydroxytetrahydrofuran [periplasm]
   Genes: k141_142_61

328. L-alanine transport via ABC system (periplasm) (ALAabcpp)
   L-Alanine [periplasm] + ATP [cytosol] + H2O [cytosol] => ADP [cytosol] + L-Alanine [cytosol] + H+ [cytosol] + Phosphate [cytosol]
   Genes: (k141_64_74 and k141_64_75 and k141_64_76) or (k141_64_68 and k141_64_73 and k141_64_74 and k141_64_75 and k141_64_76) or (k141_64_72 and k141_64_73 and k141_64_74 and k141_64_75 and k141_64_76)
   MetaNetX MNXR95703

329. L-alanine export via facilited diffusion (ALAtpp)
   L-Alanine [cytosol] => L-Alanine [periplasm]
   Genes: k141_113_304

330. L-alanine transport in via proton symport (periplasm) (ALAt2pp)
   L-Alanine [periplasm] + H+ [periplasm] => L-Alanine [cytosol] + H+ [cytosol]
   Genes: k141_107_71 or k141_137_39 or k141_138_13
   Rhea 29443, 29444; MetaNetX MNXR95704

331. L-alanine transport in via sodium symport (periplasm) (ALAt4pp)
   L-Alanine [periplasm] + Sodium [periplasm] => L-Alanine [cytosol] + Sodium [cytosol]
   Genes: k141_146_88
   Rhea 29283, 29284; MetaNetX MNXR95692

332. L-arabinose transport via ABC system (periplasm) (ARBabcpp), EC 3.6.3.17
   L-Arabinose [periplasm] + ATP [cytosol] + H2O [cytosol] => ADP [cytosol] + L-Arabinose [cytosol] + H+ [cytosol] + Phosphate [cytosol]
   Genes: k141_94_37 and k141_94_38 and k141_94_39
   MetaNetX MNXR95935

333. L-arabinose transport via proton antiport (periplasm) (ARBt3ipp)
   L-Arabinose [cytosol] + H+ [periplasm] => L-Arabinose [periplasm] + H+ [cytosol]
   Genes: k141_142_24
   MetaNetX MNXR95937

334. L-arabinose transport via proton symport (periplasm) (ARBt2rpp)
   L-Arabinose [periplasm] + H+ [periplasm] => L-Arabinose [cytosol] + H+ [cytosol]
   Genes: k141_113_108
   MetaNetX MNXR95936

335. Lysine/Cadaverine antiporter (periplasm) (CADVtpp)
   1,5-Diaminopentane [cytosol] + H+ [periplasm] + L-Lysine [periplasm] => 1,5-Diaminopentane [periplasm] + H+ [cytosol] + L-Lysine [cytosol]
   Genes: k141_138_11
   MetaNetX MNXR96445

336. L-lysine transport out via proton antiport (cytoplasm to periplasm) (LYSt3pp)
   H+ [periplasm] + L-Lysine [cytosol] => H+ [cytosol] + L-Lysine [periplasm]
   Genes: k141_113_50 or k141_48_336
   MetaNetX MNXR101267

337. L-lysine transport via ABC system (periplasm) (LYSabcpp), EC 3.6.3.21
   ATP [cytosol] + H2O [cytosol] + L-Lysine [periplasm] => ADP [cytosol] + H+ [cytosol] + L-Lysine [cytosol] + Phosphate [cytosol]
   Genes: (k141_28_1 and k141_94_110) or (k141_79_71 and k141_79_72 and k141_79_73) or (k141_28_1 and k141_48_323 and k141_79_73 and k141_79_75) or (k141_48_322 and k141_79_71 and k141_79_72 and k141_79_73) or (k141_79_71 and k141_79_72 and k141_79_73 and k141_79_75)
   Rhea 29887, 29888; MetaNetX MNXR101265

338. L-lysine transport in via proton symport (periplasm) (LYSt2pp)
   H+ [periplasm] + L-Lysine [periplasm] => H+ [cytosol] + L-Lysine [cytosol]
   Genes: k141_141_77
   Rhea 28911, 28912; MetaNetX MNXR101266

339. Cadmium (Cd+2) transport out via proton antiport (periplasm) (CD2t4pp)
   Cadmium [cytosol] + H+ [periplasm] + Potassium [periplasm] => Cadmium [periplasm] + H+ [cytosol] + Potassium [cytosol]
   Genes: k141_48_215 or k141_48_40 or (k141_46_56 and k141_48_40) or (k141_48_40 and k141_77_649) or (k141_46_56 and k141_48_40 and k141_77_649)
   MetaNetX MNXR96498

340. Ammonium transport out via K+ antiport (periplasm) (NH4t4pp)
   Potassium [cytosol] + Ammonium [periplasm] => Potassium [periplasm] + Ammonium [cytosol]
   Genes: k141_105_52
   MetaNetX MNXR101952

341. Cobalt transport out via proton antiporter (periplasm) (COBALTt4pp)
   Co2+ [cytosol] + H+ [periplasm] + Potassium [periplasm] => Co2+ [periplasm] + H+ [cytosol] + Potassium [cytosol]
   Genes: k141_48_215 or k141_48_40 or (k141_46_56 and k141_48_40) or (k141_48_40 and k141_77_649) or (k141_46_56 and k141_48_40 and k141_77_649)
   MetaNetX MNXR96822

342. Iron(II) transport out via antiport (periplasm) (FE2t4pp)
   Fe2+ [cytosol] + H+ [periplasm] + Potassium [periplasm] => Fe2+ [periplasm] + H+ [cytosol] + Potassium [cytosol]
   Genes: k141_48_40 or (k141_46_56 and k141_48_40) or (k141_48_40 and k141_77_649) or (k141_46_56 and k141_48_40 and k141_77_649)
   MetaNetX MNXR99507

343. Iron (II) transport via ABC system (GTP) (periplasm) (FE2Gabcpp)
   Fe2+ [periplasm] + GTP [cytosol] + H2O [cytosol] => Fe2+ [cytosol] + GDP [cytosol] + H+ [cytosol] + Phosphate [cytosol]
   Genes: k141_64_117
   MetaNetX MNXR99502

344. H+/K+ gastric/non-gastric P-ATPase and ABC ATPase (periplasm) (HKtpp), EC 3.6.3.10, 3.6.3.12
   ATP [cytosol] + H2O [cytosol] + Potassium [periplasm] => ADP [cytosol] + H+ [periplasm] + Potassium [cytosol] + Phosphate [cytosol]
   Genes: k141_48_166 and k141_48_167 and k141_48_168
   Rhea 16777, 16778; MetaNetX MNXR100657

345. Nickel transport out via antiport (periplasm) (NI2t4pp)
   H+ [periplasm] + Potassium [periplasm] + Nickel [cytosol] => H+ [cytosol] + Potassium [cytosol] + Nickel [periplasm]
   Genes: k141_48_215 or k141_48_40 or (k141_46_56 and k141_48_40) or (k141_48_40 and k141_77_649) or (k141_46_56 and k141_48_40 and k141_77_649)
   MetaNetX MNXR101957

346. Zinc transport out via antiport (periplasm) (ZN2t4pp)
   H+ [periplasm] + Potassium [periplasm] + Zinc [cytosol] => H+ [cytosol] + Potassium [cytosol] + Zinc [periplasm]
   Genes: k141_48_215 or k141_48_40 or (k141_46_56 and k141_48_40) or (k141_48_40 and k141_77_649) or (k141_46_56 and k141_48_40 and k141_77_649)
   MetaNetX MNXR105279

347. Choline transport via ABC system (periplasm) (CHLabcpp)
   ATP [cytosol] + Choline [periplasm] + H2O [cytosol] => ADP [cytosol] + Choline [cytosol] + H+ [cytosol] + Phosphate [cytosol]
   Genes: (k141_113_296 and k141_113_297) or (k141_141_103 and k141_141_104) or (k141_141_102 and k141_141_103 and k141_141_104) or (k141_141_101 and k141_141_102 and k141_141_103 and k141_141_104)
   Rhea 38715, 38716; MetaNetX MNXR96691

348. Choline transport via proton antiport (periplasm) (CHLt3pp)
   Choline [cytosol] + H+ [periplasm] => Choline [periplasm] + H+ [cytosol]
   Genes: k141_94_128

349. Choline transport via proton symport (periplasm) (CHLt2pp)
   Choline [periplasm] + H+ [periplasm] => Choline [cytosol] + H+ [cytosol]
   Genes: k141_105_170 or k141_111_50 or k141_146_121
   Rhea 28843, 28844; MetaNetX MNXR96692

350. Choline  sodium cotransport (CHOLt4ipp)
   Choline [periplasm] + Sodium [periplasm] => Choline [cytosol] + Sodium [cytosol]
   Genes: k141_111_50

351. D-carnitine transport via ABC system (periplasm) (CRNDabcpp)
   ATP [cytosol] + D-Carnitine [periplasm] + H2O [cytosol] => ADP [cytosol] + D-Carnitine [cytosol] + H+ [cytosol] + Phosphate [cytosol]
   Genes: k141_113_295 and k141_113_296 and k141_113_297
   MetaNetX MNXR96902

352. L-carnitine/D-carnitine antiporter (periplasm) (CRNt8pp)
   D-Carnitine [cytosol] + L-Carnitine [periplasm] => D-Carnitine [periplasm] + L-Carnitine [cytosol]
   Genes: k141_146_121
   MetaNetX MNXR96909

353. D-carnitine outward transport (H+ antiport) (CRNDt2rpp)
   D-Carnitine [periplasm] + H+ [periplasm] => D-Carnitine [cytosol] + H+ [cytosol]
   Genes: k141_152_17
   MetaNetX MNXR96903

354. Chromate transport via ABC system (periplasm) (CRO4abcpp)
   ATP [cytosol] + Chromate [periplasm] + H2O [cytosol] => ADP [cytosol] + Chromate [cytosol] + H+ [cytosol] + Phosphate [cytosol]
   Genes: k141_46_54 and k141_79_173 and k141_79_174 and k141_79_175
   MetaNetX MNXR96912

355. Chromate transport out via proton antiport (cytoplasm to periplasm) (CRO4t3pp)
   Chromate [cytosol] + H+ [periplasm] => Chromate [periplasm] + H+ [cytosol]
   MetaNetX MNXR96913

356. L-cysteine export via ABC system (cytoplasm to periplasm) (CYSabc2pp), EC 3.6.3.21
   ATP [cytosol] + L-Cysteine [cytosol] + H2O [cytosol] => ADP [cytosol] + L-Cysteine [periplasm] + H+ [cytosol] + Phosphate [cytosol]
   Genes: k141_77_19 and k141_77_20
   Rhea 29783, 29784; MetaNetX MNXR97026

357. L-cysteine uptake via ABC system (periplasm) (CYSabcpp), EC 3.6.3.21
   ATP [cytosol] + L-Cysteine [periplasm] + H2O [cytosol] => ADP [cytosol] + L-Cysteine [cytosol] + H+ [cytosol] + Phosphate [cytosol]
   Genes: k141_94_109 and k141_94_110 and k141_94_112
   Rhea 29783, 29784; MetaNetX MNXR97025

358. L-cysteine export via facilitated transport (CYStpp)
   L-Cysteine [cytosol] => L-Cysteine [periplasm]
   Genes: k141_142_29 or k141_79_306
   Rhea 29655, 29656; MetaNetX MNXR97029

359. D-arabinose transport via ABC system (periplasm) (DARBabcpp)
   D Arabinose [periplasm] + ATP [cytosol] + H2O [cytosol] => ADP [cytosol] + D Arabinose [cytosol] + H+ [cytosol] + Phosphate [cytosol]
   Genes: k141_94_37 and k141_94_38 and k141_94_39
   MetaNetX MNXR95934

360. D-arabinose transport via proton antiport (periplasm) (DARBt3ipp)
   D Arabinose [cytosol] + H+ [periplasm] => D Arabinose [periplasm] + H+ [cytosol]
   Genes: k141_142_24
   MetaNetX MNXR97149

361. D-arabinose transport via proton symport (periplasm) (DARBt2rpp)
   D Arabinose [periplasm] + H+ [periplasm] => D Arabinose [cytosol] + H+ [cytosol]
   Genes: k141_113_108
   MetaNetX MNXR97148

362. Formate transport via proton symport (uptake only, periplasm) (FORt2pp)
   Formate [periplasm] + H+ [periplasm] => Formate [cytosol] + H+ [cytosol]
   Genes: k141_77_34 or k141_79_110
   MetaNetX MNXR99621

363. Formate transport via diffusion (cytoplasm to periplasm) (FORtppi)
   Formate [cytosol] => Formate [periplasm]
   Genes: k141_77_34
   Rhea 29679, 29680; MetaNetX MNXR99620

364. Oxalate:Formate antiporter (periplasm) (OXFOt4pp)
   Formate [cytosol] + Oxalate [periplasm] <=> Formate [periplasm] + Oxalate [cytosol]
   Genes: k141_18_8
   MetaNetX MNXR102242

365. Glycine betaine transport via ABC system (periplasm) (GLYBabcpp)
   ATP [cytosol] + Glycine betaine [periplasm] + H2O [cytosol] => ADP [cytosol] + Glycine betaine [cytosol] + H+ [cytosol] + Phosphate [cytosol]
   Genes: (k141_113_296 and k141_113_297) or (k141_141_103 and k141_141_104) or (k141_113_295 and k141_113_296 and k141_113_297) or (k141_141_102 and k141_141_103 and k141_141_104) or (k141_141_101 and k141_141_102 and k141_141_103 and k141_141_104)
   Rhea 32783, 32784; MetaNetX MNXR100314

366. Glycine betaine transport via proton antiport (periplasm) (GLYBt3pp)
   Glycine betaine [cytosol] + H+ [periplasm] => Glycine betaine [periplasm] + H+ [cytosol]
   Genes: k141_94_128

367. Glycine betaine transport via proton symport (periplasm) (GLYBt2pp)
   Glycine betaine [periplasm] + H+ [periplasm] => Glycine betaine [cytosol] + H+ [cytosol]
   Genes: k141_111_50 or k141_146_121 or k141_152_17
   MetaNetX MNXR100315

368. Betaine transport  sodium symport (GLYBti4pp)
   Glycine betaine [periplasm] + Sodium [periplasm] => Glycine betaine [cytosol] + Sodium [cytosol]
   Genes: k141_111_50

369. Glycine transport in via proton symport (periplasm) (GLYt2pp)
   Glycine [periplasm] + H+ [periplasm] => Glycine [cytosol] + H+ [cytosol]
   Genes: k141_107_71 or k141_111_50 or k141_137_39 or k141_146_121
   Rhea 28899, 28900; MetaNetX MNXR100368

370. Glycine transport via facillitated diffusion (GLYtpp)
   Glycine [cytosol] <=> Glycine [periplasm]
   Genes: k141_46_44

371. Glycine transport in via sodium symport (periplasm) (GLYt4pp)
   Glycine [periplasm] + Sodium [periplasm] => Glycine [cytosol] + Sodium [cytosol]
   Genes: k141_146_88
   MetaNetX MNXR100351

372. Guanosine transport in via proton symport (periplasm) (GSNt2pp)
   Guanosine [periplasm] + H+ [periplasm] => Guanosine [cytosol] + H+ [cytosol]
   Genes: k141_113_5
   MetaNetX MNXR100434

373. Guanosine transport out via proton antiport (periplasm) (GSNt3pp)
   Guanosine [cytosol] + H+ [periplasm] => Guanosine [periplasm] + H+ [cytosol]
   Genes: k141_18_130

374. Glutathione export via ABC system (cytoplasm to periplasm) (GTHRDabc2pp)
   ATP [cytosol] + Reduced glutathione [cytosol] + H2O [cytosol] => ADP [cytosol] + Reduced glutathione [periplasm] + H+ [cytosol] + Phosphate [cytosol]
   Genes: k141_105_54 or (k141_77_19 and k141_77_20)
   Rhea 29787, 29788; MetaNetX MNXR100447

375. Reduced glutathione via ABC system (periplasm) (GTHRDabcpp)
   ATP [cytosol] + Reduced glutathione [periplasm] + H2O [cytosol] => ADP [cytosol] + Reduced glutathione [cytosol] + H+ [cytosol] + Phosphate [cytosol]
   Genes: k141_48_291 and k141_48_292 and k141_48_293 and k141_48_294
   Rhea 29787, 29788; MetaNetX MNXR100448

376. L-isoleucine transport via ABC system (periplasm) (ILEabcpp)
   ATP [cytosol] + H2O [cytosol] + L-Isoleucine [periplasm] => ADP [cytosol] + H+ [cytosol] + L-Isoleucine [cytosol] + Phosphate [cytosol]
   Genes: (k141_28_1 and k141_28_2 and k141_28_3 and k141_28_4) or (k141_64_68 and k141_64_74 and k141_64_75 and k141_64_76) or (k141_64_68 and k141_64_73 and k141_64_74 and k141_64_75 and k141_64_76) or (k141_64_72 and k141_64_73 and k141_64_74 and k141_64_75 and k141_64_76)
   Rhea 29819, 29820; MetaNetX MNXR100821

377. L-isoleucine transport out via proton antiport (periplasm) (ILEt3pp)
   H+ [periplasm] + L-Isoleucine [cytosol] => H+ [cytosol] + L-Isoleucine [periplasm]
   Genes: k141_137_111

378. L-isoleucine reversible transport via proton symport (periplasm) (ILEt2rpp)
   H+ [periplasm] + L-Isoleucine [periplasm] => H+ [cytosol] + L-Isoleucine [cytosol]
   Genes: k141_105_102
   MetaNetX MNXR100822

379. Inosine transport in via proton symport (periplasm) (INSt2pp)
   H+ [periplasm] + Inosine [periplasm] => H+ [cytosol] + Inosine [cytosol]
   Genes: k141_113_5 or k141_79_151 or k141_79_157
   Rhea 29963, 29964; MetaNetX MNXR100850

380. Inosine transport out via proton antiport (perisplasm) (INSt3pp)
   H+ [periplasm] + Inosine [cytosol] => H+ [cytosol] + Inosine [periplasm]
   Genes: k141_18_130

381. Lactose transport via proton aniport (periplasm) (LCTSt3ipp)
   H+ [periplasm] + Lactose [cytosol] => H+ [cytosol] + Lactose [periplasm]
   Genes: k141_141_64 or k141_142_24
   Rhea 28863, 28864; MetaNetX MNXR101026

382. Lactose transport via proton symport (periplasm) (LCTStpp)
   H+ [periplasm] + Lactose [periplasm] => H+ [cytosol] + Lactose [cytosol]
   Genes: k141_105_149
   Rhea 28867, 28868; MetaNetX MNXR101025

383. L-leucine transport via ABC system (periplasm) (LEUabcpp)
   ATP [cytosol] + H2O [cytosol] + L-Leucine [periplasm] => ADP [cytosol] + H+ [cytosol] + L-Leucine [cytosol] + Phosphate [cytosol]
   Genes: (k141_64_74 and k141_64_75 and k141_64_76) or (k141_28_1 and k141_28_2 and k141_28_3 and k141_28_4) or (k141_64_68 and k141_64_74 and k141_64_75 and k141_64_76) or (k141_64_73 and k141_64_74 and k141_64_75 and k141_64_76) or (k141_64_68 and k141_64_73 and k141_64_74 and k141_64_75 and k141_64_76) or (k141_64_72 and k141_64_73 and k141_64_74 and k141_64_75 and k141_64_76)
   Rhea 29807, 29808; MetaNetX MNXR101054

384. L-leucine transport out via proton antiport (periplasm) (LEUt3pp)
   H+ [periplasm] + L-Leucine [cytosol] => H+ [cytosol] + L-Leucine [periplasm]
   Genes: k141_137_111 or k141_142_298

385. L-leucine reversible transport via proton symport (periplasm) (LEUt2rpp)
   H+ [periplasm] + L-Leucine [periplasm] => H+ [cytosol] + L-Leucine [cytosol]
   Genes: k141_105_102
   MetaNetX MNXR101055

386. Melibiose transport in via symport (periplasm) (MELIBt2pp)
   H+ [periplasm] + Melibiose [periplasm] => H+ [cytosol] + Melibiose [cytosol]
   Genes: k141_105_149 or k141_142_77 or k141_18_124
   MetaNetX MNXR138587

387. Melibiose transport in via antiport (periplasm) (MELIBt3ipp)
   H+ [periplasm] + Melibiose [cytosol] => H+ [cytosol] + Melibiose [periplasm]
   Genes: k141_142_24
   MetaNetX MNXR138588

388. L-methionine transport via ABC system (periplasm) (METabcpp)
   ATP [cytosol] + H2O [cytosol] + L-Methionine [periplasm] => ADP [cytosol] + H+ [cytosol] + L-Methionine [cytosol] + Phosphate [cytosol]
   Genes: (k141_146_289 and k141_146_290) or (k141_146_288 and k141_146_289 and k141_146_290) or (k141_28_1 and k141_28_2 and k141_28_3 and k141_28_4)
   Rhea 29779, 29780; MetaNetX MNXR101489

389. L-methionine tranport out via proton antiport (periplasm) (METt3pp)
   H+ [periplasm] + L-Methionine [cytosol] => H+ [cytosol] + L-Methionine [periplasm]
   Genes: k141_137_111 or k141_142_298

390. Manganese transport in via permease (no H+) (MN2tipp)
   Manganese [cytosol] => Manganese [periplasm]
   Genes: k141_142_316

391. Manganese (Mn+2) transport in via proton symport (periplasm) (MNt2pp)
   H+ [periplasm] + Manganese [periplasm] => H+ [cytosol] + Manganese [cytosol]
   Genes: k141_79_150 or (k141_77_356 and k141_77_357 and k141_77_358)
   Rhea 29007, 29008; MetaNetX MNXR101681

392. Protoheme transport via ABC system  periplasm to cytosol (PHEME2abcpp)
   ATP [cytosol] + H2O [cytosol] + Protoheme [periplasm] => ADP [cytosol] + H+ [cytosol] + Protoheme [cytosol] + Phosphate [cytosol]
   Genes: k141_181_8 and k141_64_13 and k141_64_14 and k141_64_18

393. Protoheme transport via ABC system (periplasm) (PHEMEabcpp), EC 3.6.3.41
   ATP [cytosol] + H2O [cytosol] + Protoheme [cytosol] => ADP [cytosol] + H+ [cytosol] + Protoheme [periplasm] + Phosphate [cytosol]
   Genes: (k141_141_33 and k141_141_34 and k141_141_35) or (k141_141_33 and k141_141_34 and k141_141_35 and k141_141_36 and k141_141_37)
   Rhea 19261, 19262; MetaNetX MNXR102624

394. L-phenylalanine reversible transport via proton symport (periplasm) (PHEt2rpp)
   H+ [periplasm] + L-Phenylalanine [periplasm] => H+ [cytosol] + L-Phenylalanine [cytosol]
   Genes: k141_146_194 or k141_48_41 or k141_64_55 or k141_77_716
   Rhea 28923, 28924; MetaNetX MNXR102635

395. L-phenylalanine transport out (periplasm) (PHEtipp)
   L-Phenylalanine [cytosol] => L-Phenylalanine [periplasm]
   Genes: k141_77_716

396. L-serine reversible transport via proton symport (periplasm) (SERt2rpp)
   H+ [periplasm] + L-Serine [periplasm] => H+ [cytosol] + L-Serine [cytosol]
   Genes: k141_113_180 or k141_28_145
   Rhea 28887, 28888; MetaNetX MNXR104352

397. L-serine export via facilitated transport (SERtpp)
   L-Serine [cytosol] => L-Serine [periplasm]
   Genes: k141_142_29

398. L-serine via sodium symport (periplasm) (SERt4pp)
   Sodium [periplasm] + L-Serine [periplasm] => Sodium [cytosol] + L-Serine [cytosol]
   Genes: k141_28_169
   Rhea 29575, 29576; MetaNetX MNXR104346

399. Spermidine transport via ABC system (periplasm) (SPMDabcpp), EC 3.6.3.31
   ATP [cytosol] + H2O [cytosol] + Spermidine [periplasm] => ADP [cytosol] + H+ [cytosol] + Phosphate [cytosol] + Spermidine [cytosol]
   Genes: (k141_48_318 and k141_77_288) or (k141_77_694 and k141_77_695) or (k141_77_694 and k141_77_695 and k141_77_697) or (k141_77_285 and k141_77_286 and k141_77_287 and k141_77_288) or (k141_77_694 and k141_77_695 and k141_77_696 and k141_77_697)
   Rhea 29999, 30000; MetaNetX MNXR104494

400. Spermidine transport out via proton antiport (periplasm) (SPMDt3pp)
   H+ [periplasm] + Spermidine [cytosol] => H+ [cytosol] + Spermidine [periplasm]
   Genes: k141_142_59 and k141_142_60
   Rhea 28735, 28736; MetaNetX MNXR104497

401. L-threonine transport via ABC system (periplasm) (THRabcpp)
   ATP [cytosol] + H2O [cytosol] + L-Threonine [periplasm] => ADP [cytosol] + H+ [cytosol] + Phosphate [cytosol] + L-Threonine [cytosol]
   Genes: (k141_64_68 and k141_64_73 and k141_64_74 and k141_64_75 and k141_64_76) or (k141_64_72 and k141_64_73 and k141_64_74 and k141_64_75 and k141_64_76)
   MetaNetX MNXR104849

402. L-threonine efflux transport via proton antiport (periplasm) (THRt2pp)
   H+ [periplasm] + L-Threonine [cytosol] => H+ [cytosol] + L-Threonine [periplasm]
   Genes: k141_107_46 or k141_48_276
   Rhea 28995, 28996; MetaNetX MNXR104851

403. L-threonine reversible transport via proton symport (periplasm) (THRt2rpp)
   H+ [periplasm] + L-Threonine [periplasm] => H+ [cytosol] + L-Threonine [cytosol]
   Genes: k141_28_145
   Rhea 28883, 28884; MetaNetX MNXR104850

404. L-threonine  via sodium symport (periplasm) (THRt4pp)
   Sodium [periplasm] + L-Threonine [periplasm] => Sodium [cytosol] + L-Threonine [cytosol]
   Genes: k141_28_169
   MetaNetX MNXR104842

405. L-tryptophan reversible transport via proton symport (periplasm) (TRPt2rpp)
   H+ [periplasm] + L-Tryptophan [periplasm] => H+ [cytosol] + L-Tryptophan [cytosol]
   Genes: k141_146_194 or k141_18_174 or k141_28_107 or k141_64_55 or k141_77_716
   Rhea 28879, 28880; MetaNetX MNXR104950

406. L-tryptophan transport out (periplasm) (TRPtipp)
   L-Tryptophan [cytosol] => L-Tryptophan [periplasm]
   Genes: k141_77_716

407. L-tyrosine reversible transport via proton symport (periplasm) (TYRt2rpp)
   H+ [periplasm] + L-Tyrosine [periplasm] => H+ [cytosol] + L-Tyrosine [cytosol]
   Genes: k141_146_194 or k141_48_41 or k141_64_55 or k141_77_716 or k141_94_45
   Rhea 28875, 28876; MetaNetX MNXR105003

408. L-tyrosine transport out (periplasm) (TYRtipp)
   L-Tyrosine [cytosol] => L-Tyrosine [periplasm]
   Genes: k141_77_716

409. L-valine transport via ABC system (periplasm) (VALabcpp)
   ATP [cytosol] + H2O [cytosol] + L-Valine [periplasm] => ADP [cytosol] + H+ [cytosol] + Phosphate [cytosol] + L-Valine [cytosol]
   Genes: (k141_28_1 and k141_28_2 and k141_28_3 and k141_28_4) or (k141_64_68 and k141_64_74 and k141_64_75 and k141_64_76) or (k141_64_68 and k141_64_73 and k141_64_74 and k141_64_75 and k141_64_76) or (k141_64_72 and k141_64_73 and k141_64_74 and k141_64_75 and k141_64_76)
   Rhea 29803, 29804; MetaNetX MNXR105187

410. L-valine transport out via proton antiport (periplasm) (VALt3pp)
   H+ [periplasm] + L-Valine [cytosol] => H+ [cytosol] + L-Valine [periplasm]
   Genes: k141_137_111 or (k141_113_292 and k141_113_293)

411. L-valine reversible transport via proton symport (periplasm) (VALt2rpp)
   H+ [periplasm] + L-Valine [periplasm] => H+ [cytosol] + L-Valine [cytosol]
   Genes: k141_105_102 or (k141_113_292 and k141_113_293)
   MetaNetX MNXR105188